A KEGG organism pathway
Organism: Brevibacterium luteolum (Prokaryotes > Bacteria > Actinomycetota > Brevibacterium) (part 2 of 2)
The steps and any description are KEGG's general ones. This genome's genes are matched to them by orthology.

[Further reactions]
  Pyruvate <=> Acetyl-CoA. Pyruvate + CoA + NAD+ <=> Acetyl-CoA + CO2 + NADH + H+ (R00209, EC 1.2.1.104). Catalysed by pyruvate dehydrogenase E1 component: aceE (EW640_04080), EW640_10980; dihydrolipoyl dehydrogenase: lpdA; pyruvate dehydrogenase E2 component (dihydrolipoyllysine-residue acetyltransferase): sucB (EW640_03735).
  Oxaloacetate <=> Phosphoenolpyruvate. GTP + Oxaloacetate <=> GDP + Phosphoenolpyruvate + CO2 (R00431, EC 4.1.1.32). Catalysed by phosphoenolpyruvate carboxykinase (GTP): EW640_12935.
  Oxaloacetate <=> Phosphoenolpyruvate. ITP + Oxaloacetate <=> IDP + Phosphoenolpyruvate + CO2 (R00726, EC 4.1.1.32). Catalysed by phosphoenolpyruvate carboxykinase (GTP): EW640_12935.
  Dopamine <=> 3,4-Dihydroxyphenylacetaldehyde. Dopamine + H2O + Oxygen <=> 3,4-Dihydroxyphenylacetaldehyde + Ammonia + Hydrogen peroxide (R04300, EC 1.4.3.4). Catalysed by monoamine oxidase: EW640_06935.
  L-Tyrosine <=> 3-(4-Hydroxyphenyl)pyruvate. L-Tyrosine + 2-Oxoglutarate <=> 3-(4-Hydroxyphenyl)pyruvate + L-Glutamate (R00734, EC 2.6.1.9). Catalysed by histidinol-phosphate aminotransferase: EW640_01205, hisC.
  Isopentenyl diphosphate + Geranyl diphosphate <=> 2-cis,6-trans-Farnesyl diphosphate. Geranyl diphosphate + Isopentenyl diphosphate <=> 2-cis,6-trans-Farnesyl diphosphate + Diphosphate (R08528, EC 2.5.1.68). Catalysed by short-chain Z-isoprenyl diphosphate synthase: EW640_05650.
  2-cis,6-trans-Farnesyl diphosphate <=> trans,polycis-Polyprenyl diphosphate. 2-cis,6-trans-Farnesyl diphosphate + n Isopentenyl diphosphate <=> n Diphosphate + trans,polycis-Polyprenyl diphosphate (R09731, EC 2.5.1.88). Catalysed by trans,polycis-polyprenyl diphosphate synthase: EW640_02245.
  Dimethylallyl diphosphate <=> tRNA containing 6-isopentenyladenosine. Dimethylallyl diphosphate + tRNA adenine <=> Diphosphate + tRNA containing 6-isopentenyladenosine (R01122, EC 2.5.1.75). Catalysed by tRNA dimethylallyltransferase: miaA (EW640_01170).
  Dimethylallyl diphosphate <=> 1-Hydroxy-2-methyl-2-butenyl 4-diphosphate. Dimethylallyl diphosphate + 2 Oxidized ferredoxin + H2O <=> 1-Hydroxy-2-methyl-2-butenyl 4-diphosphate + 2 Reduced ferredoxin + 2 H+ (R08210, EC 1.17.7.4). Catalysed by 4-hydroxy-3-methylbut-2-en-1-yl diphosphate reductase: EW640_05610.
  Menaquinone <=> Menaquinol. Menaquinone + H+ + NADH <=> Menaquinol + NAD+ (R02964, EC 1.6.5.2). Catalysed by NAD(P)H dehydrogenase (quinone): EW640_03930.
  Phylloquinol <=> Phylloquinone. Phylloquinone + NADH + H+ <=> Phylloquinol + NAD+ (R03816, EC 1.6.5.2). Catalysed by NAD(P)H dehydrogenase (quinone): EW640_03930.
  L-Valine <=> 3-Methyl-2-oxobutanoic acid. L-Valine + H2O + NAD+ <=> 3-Methyl-2-oxobutanoic acid + Ammonia + NADH + H+ (R01434, EC 1.4.1.9). Catalysed by leucine dehydrogenase: EW640_00820.
  L-Isoleucine <=> (S)-3-Methyl-2-oxopentanoic acid. L-Isoleucine + NAD+ + H2O <=> (S)-3-Methyl-2-oxopentanoic acid + Ammonia + NADH + H+ (R02196, EC 1.4.1.9). Catalysed by leucine dehydrogenase: EW640_00820.
  2-Oxoglutarate <=> Succinyl-CoA. 2-Oxoglutarate + CoA + NAD+ <=> Succinyl-CoA + CO2 + NADH + H+ (R08549, EC 1.2.1.105). Catalysed by dihydrolipoyl dehydrogenase: lpdA; multifunctional 2-oxoglutarate metabolism enzyme: EW640_04895.
  L-Glutamate <=> L-Glutamyl 5-phosphate. ATP + L-Glutamate <=> ADP + L-Glutamyl 5-phosphate (R00239, EC 2.7.2.11). Catalysed by glutamate 5-kinase: EW640_04440.
  L-Glutamate <=> N-Acetyl-L-glutamate. Acetyl-CoA + L-Glutamate <=> CoA + N-Acetyl-L-glutamate (R00259, EC 2.3.1.1). Catalysed by amino-acid N-acetyltransferase: EW640_13835; glutamate N-acetyltransferase / amino-acid N-acetyltransferase: argJ (EW640_01400); N-acetylglutamate synthase: EW640_05120.
  N-Acetyl-L-glutamate <=> N-Acetyl-L-glutamate 5-phosphate. ATP + N-Acetyl-L-glutamate <=> ADP + N-Acetyl-L-glutamate 5-phosphate (R02649, EC 2.7.2.8). Catalysed by acetylglutamate kinase: argB (EW640_01405).
  Uroporphyrinogen I <=> Coproporphyrinogen I. Uroporphyrinogen I <=> Coproporphyrinogen I + 4 CO2 (R04972, EC 4.1.1.37). Catalysed by uroporphyrinogen decarboxylase: hemE.
  Coproporphyrinogen III <=> Coproporphyrin III. Coproporphyrinogen III + 3 Oxygen <=> Coproporphyrin III + 3 Hydrogen peroxide (R04178, EC 1.3.3.15). Catalysed by protoporphyrinogen/coproporphyrinogen III oxidase: hemG.
  Heme <=> Heme O. Heme + H2O + trans,trans-Farnesyl diphosphate <=> Heme O + Diphosphate (R07411, EC 2.5.1.141). Catalysed by heme o synthase: EW640_03125.
  Heme O <=> Heme A. Heme O + H2O + 2 Acceptor <=> Heme A + 2 Reduced acceptor (R07412, EC 1.17.99.9). Catalysed by heme a synthase: EW640_03135.
  3-Phospho-D-glycerate <=> 3-Phospho-D-glyceroyl phosphate. ATP + 3-Phospho-D-glycerate <=> ADP + 3-Phospho-D-glyceroyl phosphate (R01512, EC 2.7.2.3). Catalysed by phosphoglycerate kinase: EW640_03095.
  3-Phospho-D-glycerate <=> 3-Phosphonooxypyruvate. 3-Phospho-D-glycerate + NAD+ <=> 3-Phosphonooxypyruvate + NADH + H+ (R01513, EC 1.1.1.95). Catalysed by D-3-phosphoglycerate dehydrogenase / 2-oxoglutarate reductase: EW640_00435.
  L-Serine <=> Pyruvate. L-Serine <=> Pyruvate + Ammonia (R00220, EC 4.3.1.17, 4.3.1.19). Catalysed by L-serine dehydratase: EW640_12265; threonine dehydratase: EW640_07620, ilvA (EW640_12810).
  L-Serine <=> O-Phospho-L-serine. O-Phospho-L-serine + H2O <=> L-Serine + Orthophosphate (R00582, EC 3.1.3.3). Catalysed by phosphoserine phosphatase: serB (EW640_03235).
  O-Phospho-L-serine <=> 3-Phosphonooxypyruvate. O-Phospho-L-serine + 2-Oxoglutarate <=> 3-Phosphonooxypyruvate + L-Glutamate (R04173, EC 2.6.1.52). Catalysed by phosphoserine aminotransferase: EW640_07725.
  L-Cystathionine <=> L-Homocysteine. L-Cystathionine + H2O <=> L-Homocysteine + Ammonia + Pyruvate (R01286, EC 4.4.1.13). Catalysed by cysteine-S-conjugate beta-lyase: EW640_14510.
  2-(2'-Methylthio)ethylmalic acid <=> 3-(2'-Methylthio)ethylmalic acid (R08620, EC 4.2.1.170). Catalysed by 3-isopropylmalate/(R)-2-methylmalate dehydratase large subunit: leuC.
  2-Oxo-5-methylthiopentanoic acid <=> Homomethionine. 2-Oxo-5-methylthiopentanoic acid + L-Amino acid <=> Homomethionine + 2-Oxo acid (R08622, EC 2.6.1.-). Catalysed by branched-chain amino acid aminotransferase: EW640_00450.
  L-Homocysteine <=> L-Methionine. 5-Methyltetrahydropteroyltri-L-glutamate + L-Homocysteine <=> Tetrahydropteroyltri-L-glutamate + L-Methionine (R04405, EC 2.1.1.14). Catalysed by 5-methyltetrahydropteroyltriglutamate--homocysteine methyltransferase: EW640_08765, metE (EW640_10745).
  D-Glycerate <=> 2-Phospho-D-glycerate. D-Glycerate + ATP <=> 2-Phospho-D-glycerate + ADP (R08572, EC 2.7.1.165). Catalysed by glycerate 2-kinase: EW640_09290.
  2-Phospho-D-glycerate <=> Phosphoenolpyruvate. 2-Phospho-D-glycerate <=> Phosphoenolpyruvate + H2O (R00658, EC 4.2.1.11). Catalysed by enolase 1/2/3: EW640_06270.
  2-Phospho-D-glycerate <=> 3-Phospho-D-glycerate (R01518, EC 5.4.2.11). Catalysed by 2,3-bisphosphoglycerate-dependent phosphoglycerate mutase: EW640_08100; 2,3-bisphosphoglycerate-dependent phosphoglycerate mutase: EW640_12440.
  Ammonia <=> Carbamoyl phosphate. ATP + Ammonia + HCO3- <=> ADP + Carbamoyl phosphate + H2O (R00150, EC 2.7.2.2). Catalysed by carbamate kinase: EW640_00500.
  Ammonia <=> L-Glutamine. L-Glutamine + H2O <=> L-Glutamate + Ammonia (R00256, EC 3.5.1.2, 6.3.5.5). Catalysed by glutaminase: glsA (EW640_14195); carbamoyl-phosphate synthase large subunit: carB; carbamoyl-phosphate synthase small subunit: carA; phosphoribosylformylglycinamidine synthase subunit PurQ / glutaminase: purQ (EW640_08685).
  L-Proline <=> (S)-1-Pyrroline-5-carboxylate. L-Proline + NAD+ <=> (S)-1-Pyrroline-5-carboxylate + NADH + H+ (R01248, EC 1.5.1.2). Catalysed by pyrroline-5-carboxylate reductase: proC (EW640_13965).
  L-Proline <=> (S)-1-Pyrroline-5-carboxylate. L-Proline + NADP+ <=> (S)-1-Pyrroline-5-carboxylate + NADPH + H+ (R01251, EC 1.5.1.2). Catalysed by pyrroline-5-carboxylate reductase: proC.
  L-Proline <=> (S)-1-Pyrroline-5-carboxylate. L-Proline + Quinone <=> (S)-1-Pyrroline-5-carboxylate + Hydroquinone (R01253, EC 1.5.5.2). Catalysed by RHH-type transcriptional regulator, proline utilization regulon repressor / proline dehydrogenase / delta 1-pyrroline-5-carboxylate dehydrogenase: EW640_12965.
  ATP + Glycerol <=> ADP + sn-Glycerol 3-phosphate (R00847, EC 2.7.1.30). Catalysed by glycerol kinase: glpK (EW640_02335).
  Links sn-Glycerol 3-phosphate and Glycerol. sn-Glycerol 3-phosphate + H2O <=> Glycerol + Orthophosphate (R00841, EC 3.1.3.21). Catalysed by glycerol-1-phosphatase: EW640_01490.
  Links D-Glyceraldehyde and D-Glycerate. D-Glyceraldehyde + NAD+ + H2O <=> D-Glycerate + NADH + H+ (R01752, EC 1.2.1.3). Catalysed by aldehyde dehydrogenase (NAD+): EW640_07865, EW640_08635.
  Phosphatidate <=> CDP-diacylglycerol. CTP + Phosphatidate <=> Diphosphate + CDP-diacylglycerol (R01799, EC 2.7.7.41). Catalysed by phosphatidate cytidylyltransferase: EW640_00890.
  CDP-diacylglycerol <=> Phosphatidylcholine. CDP-diacylglycerol + Choline <=> CMP + Phosphatidylcholine (R05794, EC 2.7.8.24). Catalysed by phosphatidylcholine synthase: EW640_09835.
  Phosphatidate <=> 1-Acyl-sn-glycerol 3-phosphate. Phosphatidate + CoA <=> 1-Acyl-sn-glycerol 3-phosphate + Acyl-CoA (R02241, EC 2.3.1.51). Catalysed by 1-acyl-sn-glycerol-3-phosphate acyltransferase: EW640_00630, EW640_03635.
  1,2-Diacyl-sn-glycerol <=> Phosphatidate. ATP + 1,2-Diacyl-sn-glycerol <=> ADP + Phosphatidate (R02240, EC 2.7.1.107). Catalysed by diacylglycerol kinase (ATP): EW640_05425, EW640_12760.
  Links 1,2-Diacyl-sn-glycerol and Sulfoquinovosyldiacylglycerol. UDP-6-sulfoquinovose + 1,2-Diacyl-sn-glycerol <=> Sulfoquinovosyldiacylglycerol + UDP (R06867). Catalysed by sulfoquinovosyltransferase: EW640_03350.
  ADP <=> ATP. ATP + NDP <=> ADP + Nucleoside triphosphate (R00331, EC 2.7.4.6). Catalysed by nucleoside-diphosphate kinase: EW640_04485.
  L-Glutamate 5-semialdehyde <=> L-Glutamyl 5-phosphate. L-Glutamate 5-semialdehyde + Orthophosphate + NADP+ <=> L-Glutamyl 5-phosphate + NADPH + H+ (R03313, EC 1.2.1.41). Catalysed by glutamate-5-semialdehyde dehydrogenase: EW640_04435.
  N-Acetyl-L-glutamate 5-semialdehyde <=> N-Acetyl-L-glutamate 5-phosphate. N-Acetyl-L-glutamate 5-semialdehyde + Orthophosphate + NADP+ <=> N-Acetyl-L-glutamate 5-phosphate + NADPH + H+ (R03443, EC 1.2.1.38). Catalysed by N-acetyl-gamma-glutamyl-phosphate reductase: EW640_01395.
  sn-Glycerol 3-phosphate <=> Glycerone phosphate. sn-Glycerol 3-phosphate + NAD+ <=> Glycerone phosphate + NADH + H+ (R00842, EC 1.1.1.94). Catalysed by glycerol-3-phosphate dehydrogenase (NAD(P)+): EW640_00635.
  sn-Glycerol 3-phosphate <=> Glycerone phosphate. sn-Glycerol 3-phosphate + NADP+ <=> Glycerone phosphate + NADPH + H+ (R00844, EC 1.1.1.94). Catalysed by glycerol-3-phosphate dehydrogenase (NAD(P)+): EW640_00635.
  D-Ribulose 5-phosphate <=> D-Xylulose 5-phosphate (R01529, EC 5.1.3.1). Catalysed by ribulose-phosphate 3-epimerase: rpe (EW640_02760).
  2-Polyprenyl-6-methoxy-1,4-benzoquinone <=> 2-Polyprenyl-3-methyl-6-methoxy-1,4-benzoquinone. 2-Polyprenyl-6-methoxy-1,4-benzoquinone + S-Adenosyl-L-methionine <=> 2-Polyprenyl-3-methyl-6-methoxy-1,4-benzoquinone + S-Adenosyl-L-homocysteine (R08774). Catalysed by demethylmenaquinone methyltransferase / 2-methoxy-6-polyprenyl-1,4-benzoquinol methylase: EW640_14125.
  D-Fructose 6-phosphate <=> D-Fructose 1,6-bisphosphate. ATP + D-Fructose 6-phosphate <=> ADP + D-Fructose 1,6-bisphosphate (R00756, EC 2.7.1.11). Catalysed by ATP-dependent phosphofructokinase / diphosphate-dependent phosphofructokinase: EW640_14335.
  D-Fructose 1,6-bisphosphate <=> Glycerone phosphate + D-Glyceraldehyde 3-phosphate (R01068, EC 4.1.2.13). Catalysed by fructose-bisphosphate aldolase, class II: fbaA (EW640_08900).
  D-Glyceraldehyde 3-phosphate <=> Glycerone phosphate (R01015, EC 5.3.1.1). Catalysed by triosephosphate isomerase (TIM): EW640_03100.
  D-Glyceraldehyde 3-phosphate <=> 3-Phospho-D-glyceroyl phosphate. D-Glyceraldehyde 3-phosphate + Orthophosphate + NAD+ <=> 3-Phospho-D-glyceroyl phosphate + NADH + H+ (R01061, EC 1.2.1.12). Catalysed by glyceraldehyde 3-phosphate dehydrogenase (phosphorylating): EW640_02340, gap (EW640_03090).
  D-Glyceraldehyde 3-phosphate + D-Fructose 6-phosphate <=> D-Erythrose 4-phosphate + D-Xylulose 5-phosphate. D-Fructose 6-phosphate + D-Glyceraldehyde 3-phosphate <=> D-Erythrose 4-phosphate + D-Xylulose 5-phosphate (R01067, EC 2.2.1.1). Catalysed by transketolase: EW640_03120.
  D-Glyceraldehyde 3-phosphate + Sedoheptulose 7-phosphate <=> D-Xylulose 5-phosphate + D-Ribose 5-phosphate. Sedoheptulose 7-phosphate + D-Glyceraldehyde 3-phosphate <=> D-Ribose 5-phosphate + D-Xylulose 5-phosphate (R01641, EC 2.2.1.1). Catalysed by transketolase: EW640_03120.
  D-Ribose 5-phosphate <=> 5-Phospho-alpha-D-ribose 1-diphosphate. ATP + D-Ribose 5-phosphate <=> AMP + 5-Phospho-alpha-D-ribose 1-diphosphate (R01049, EC 2.7.6.1). Catalysed by ribose-phosphate pyrophosphokinase: EW640_06305.
  D-Ribose 5-phosphate <=> D-Ribulose 5-phosphate (R01056, EC 5.3.1.6). Catalysed by ribose 5-phosphate isomerase B: EW640_04605.
  D-Glyceraldehyde 3-phosphate + Sedoheptulose 7-phosphate <=> D-Erythrose 4-phosphate + D-Fructose 6-phosphate. Sedoheptulose 7-phosphate + D-Glyceraldehyde 3-phosphate <=> D-Erythrose 4-phosphate + D-Fructose 6-phosphate (R08575, EC 2.2.1.2). Catalysed by transaldolase: tal (EW640_03115).
  D-Fructose 6-phosphate <=> D-Fructose 1,6-bisphosphate. D-Fructose 1,6-bisphosphate + H2O <=> D-Fructose 6-phosphate + Orthophosphate (R00762, EC 3.1.3.11). Catalysed by fructose-1,6-bisphosphatase II: glpX (EW640_05630).
  D-Fructose 6-phosphate <=> D-Fructose 1,6-bisphosphate. Diphosphate + D-Fructose 6-phosphate <=> Orthophosphate + D-Fructose 1,6-bisphosphate (R00764, EC 2.7.1.90). Catalysed by ATP-dependent phosphofructokinase / diphosphate-dependent phosphofructokinase: EW640_14335.
  L-2-Aminoadipate <=> 2-Oxoadipate. L-2-Aminoadipate + 2-Oxoglutarate <=> 2-Oxoadipate + L-Glutamate (R01939, EC 2.6.1.39). Catalysed by 2-aminoadipate transaminase: EW640_02280, EW640_12285, EW640_13075.
  2-Oxoadipate <=> Glutaryl-CoA. 2-Oxoadipate + CoA + NAD+ <=> Glutaryl-CoA + CO2 + NADH + H+ (R01933, EC 1.2.1.-). Catalysed by dihydrolipoyl dehydrogenase: lpdA.
  Glutaryl-CoA <=> Crotonoyl-CoA. Glutaryl-CoA + Electron-transferring flavoprotein <=> Crotonoyl-CoA + Reduced electron-transferring flavoprotein + CO2 (R02488, EC 1.3.8.6). Catalysed by glutaryl-CoA dehydrogenase: EW640_00930.
  Indole <=> L-Tryptophan. L-Serine + Indole <=> L-Tryptophan + H2O (R00674, EC 4.2.1.20). Catalysed by tryptophan synthase alpha chain: EW640_02850; tryptophan synthase beta chain: trpB.
  Urea-1-carboxylate <=> CO2. Urea-1-carboxylate + H2O <=> 2 CO2 + 2 Ammonia (R00005, EC 3.5.1.54). Catalysed by allophanate hydrolase: EW640_12555.
  L-Arginine <=> L-Citrulline. L-Arginine + H2O <=> L-Citrulline + Ammonia (R00552, EC 3.5.3.6). Catalysed by arginine deiminase: EW640_09020.
  Propanoyl-CoA <=> (S)-Methylmalonyl-CoA. ATP + Propanoyl-CoA + HCO3- <=> ADP + Orthophosphate + (S)-Methylmalonyl-CoA (R01859, EC 6.4.1.3). Catalysed by acetyl-CoA/propionyl-CoA/long-chain acyl-CoA carboxylase, biotin carboxylase, biotin carboxyl carrier protein: EW640_05710, EW640_08455; propionyl-CoA/long-chain acyl-CoA carboxylase carboxyl transferase subunit: EW640_06020.
  Prephenate <=> 3-(4-Hydroxyphenyl)pyruvate. Prephenate + NAD+ <=> 3-(4-Hydroxyphenyl)pyruvate + CO2 + NADH + H+ (R01728, EC 1.3.1.12). Catalysed by prephenate dehydrogenase: EW640_01575.
  Isocitrate <=> Oxalosuccinate. Isocitrate + NADP+ <=> Oxalosuccinate + NADPH + H+ (R01899, EC 1.1.1.42). Catalysed by isocitrate dehydrogenase: EW640_05235.
  Oxalosuccinate <=> 2-Oxoglutarate. Oxalosuccinate <=> 2-Oxoglutarate + CO2 (R00268, EC 1.1.1.42). Catalysed by isocitrate dehydrogenase: EW640_05235.
  (S)-Malate <=> Oxaloacetate. (S)-Malate + Quinone <=> Oxaloacetate + Hydroquinone (R00361, EC 1.1.5.4). Catalysed by malate dehydrogenase (quinone): EW640_12985.
  (S)-Malate <=> Fumarate. (S)-Malate <=> Fumarate + H2O (R01082, EC 4.2.1.2). Catalysed by fumarate hydratase, class II: EW640_05640.
  D-Glucose 1-phosphate <=> alpha-D-Glucose 6-phosphate (R00959, EC 5.4.2.2). Catalysed by phosphoglucomutase: EW640_12410.
  alpha-D-Glucose 6-phosphate <=> beta-D-Glucose 6-phosphate (R02739, EC 5.3.1.9). Catalysed by glucose-6-phosphate isomerase: EW640_03110.
  alpha-D-Glucose 6-phosphate <=> beta-D-Fructose 6-phosphate (R02740, EC 5.3.1.9). Catalysed by glucose-6-phosphate isomerase: EW640_03110.
  alpha-D-Glucose 6-phosphate <=> D-Fructose 6-phosphate (R13199, EC 5.3.1.9). Catalysed by glucose-6-phosphate isomerase: EW640_03110.
  D-Glucose 1-phosphate <=> D-Glucose 6-phosphate (R08639, EC 5.4.2.2). Catalysed by phosphoglucomutase: EW640_12410.
  D-Glucose 6-phosphate <=> D-Fructose 6-phosphate (R00771, EC 5.3.1.9). Catalysed by glucose-6-phosphate isomerase: EW640_03110.
  D-Glucose 6-phosphate <=> 1D-myo-Inositol 3-phosphate (R07324, EC 5.5.1.4). Catalysed by myo-inositol-1-phosphate synthase: EW640_06170.
  1D-myo-Inositol 3-phosphate <=> myo-Inositol. 1D-myo-Inositol 3-phosphate + H2O <=> myo-Inositol + Orthophosphate (R01187, EC 3.1.3.25). Catalysed by myo-inositol-1(or 4)-monophosphatase: EW640_12230.
  Starch <=> D-Glucose 1-phosphate. Starch + Orthophosphate <=> Amylose + D-Glucose 1-phosphate (R02111, EC 2.4.1.1). Catalysed by 4-alpha-glucanotransferase: EW640_04465.
  L-Homoserine <=> O-Succinyl-L-homoserine. Succinyl-CoA + L-Homoserine <=> CoA + O-Succinyl-L-homoserine (R01777, EC 2.3.1.46). Catalysed by homoserine O-acetyltransferase/O-succinyltransferase: EW640_03310.
  Succinate <=> Succinyl-CoA. ATP + Succinate + CoA <=> ADP + Orthophosphate + Succinyl-CoA (R00405, EC 6.2.1.5). Catalysed by succinyl-CoA synthetase alpha subunit: sucD (EW640_00110); succinyl-CoA synthetase beta subunit: EW640_00105.
  Succinate <=> Fumarate. Quinone + Succinate <=> Hydroquinone + Fumarate (R02164, EC 1.3.5.1). Catalysed by succinate dehydrogenase flavoprotein subunit: EW640_00050; succinate dehydrogenase iron-sulfur subunit: EW640_00045; succinate dehydrogenase cytochrome b subunit: sdhC (EW640_00060); succinate dehydrogenase membrane anchor subunit: EW640_00055.
  Succinate <=> Succinyl-CoA. Succinyl-CoA + Acetate <=> Acetyl-CoA + Succinate (R10343, EC 2.8.3.18). Catalysed by succinyl-CoA:acetate CoA-transferase: EW640_12425.
  L-Threonine <=> Glycine. L-Threonine <=> Glycine + Acetaldehyde (R00751, EC 4.1.2.48). Catalysed by threonine aldolase: EW640_01865.
  L-Threonine <=> 2-Oxobutanoate. L-Threonine <=> 2-Oxobutanoate + Ammonia (R00996, EC 4.3.1.19). Catalysed by threonine dehydratase: EW640_07620, ilvA.
  Penicillin <=> Penicilloic acid. Penicillin + H2O <=> Penicilloic acid (R06363, EC 3.5.2.6). Catalysed by beta-lactamase class A: EW640_06635, EW640_11830.
  Fe-coproporphyrin III <=> Coproporphyrin III. Fe-coproporphyrin III + 2 H+ <=> Coproporphyrin III + Fe2+ (R11329, EC 4.99.1.9). Catalysed by protoporphyrin/coproporphyrin ferrochelatase: EW640_02090.
  Aminofructose 6-phosphate <=> Iminoerythrose 4-phosphate. Aminofructose 6-phosphate + D-Ribose 5-phosphate <=> Iminoerythrose 4-phosphate + Sedoheptulose 7-phosphate (R06590, EC 2.2.1.1). Catalysed by transketolase: EW640_03120.
  AMP <=> ADP. ATP + AMP <=> 2 ADP (R00127, EC 2.7.4.3). Catalysed by adenylate kinase: EW640_14490.
  IMP <=> 1-(5'-Phosphoribosyl)-5-formamido-4-imidazolecarboxamide. IMP + H2O <=> 1-(5'-Phosphoribosyl)-5-formamido-4-imidazolecarboxamide (R01127, EC 3.5.4.10). Catalysed by phosphoribosylaminoimidazolecarboxamide formyltransferase / IMP cyclohydrolase: purH (EW640_06340).
  IMP <=> Xanthosine 5'-phosphate. IMP + NAD+ + H2O <=> Xanthosine 5'-phosphate + NADH + H+ (R01130, EC 1.1.1.205). Catalysed by IMP dehydrogenase: EW640_07070, guaB (EW640_07165).
  Xanthosine 5'-phosphate <=> Xanthine. Xanthosine 5'-phosphate + Diphosphate <=> Xanthine + 5-Phospho-alpha-D-ribose 1-diphosphate (R02142, EC 2.4.2.8). Catalysed by hypoxanthine phosphoribosyltransferase: hpt (EW640_13740).
  Xanthosine 5'-phosphate <=> Xanthosine. Xanthosine 5'-phosphate + H2O <=> Xanthosine + Orthophosphate (R02719, EC 3.1.3.5). Catalysed by 5'-nucleotidase: EW640_07020.
  Xanthosine <=> Xanthine. Xanthosine + Orthophosphate <=> Xanthine + alpha-D-Ribose 1-phosphate (R02297, EC 2.4.2.1). Catalysed by purine-nucleoside phosphorylase: EW640_06770.
  L-Asparagine <=> L-Aspartate. L-Asparagine + H2O <=> L-Aspartate + Ammonia (R00485, EC 3.5.1.1). Catalysed by L-asparaginase: EW640_12570.
  L-Asparagine <=> L-Aspartate. ATP + L-Aspartate + L-Glutamine + H2O <=> AMP + Diphosphate + L-Asparagine + L-Glutamate (R00578, EC 6.3.5.4). Catalysed by asparagine synthase (glutamine-hydrolysing): EW640_00130.
  N-Acetylornithine <=> L-Ornithine. N-Acetylornithine + H2O <=> Acetate + L-Ornithine (R00669, EC 3.5.1.16). Catalysed by acetylornithine deacetylase: EW640_11810.
  Ethanol <=> Acetaldehyde. Ethanol + NAD+ <=> Acetaldehyde + NADH + H+ (R00754, EC 1.1.1.1). Catalysed by alcohol dehydrogenase, propanol-preferring: adhP (EW640_07915).
  5-Phosphoribosylamine <=> 5-Phospho-alpha-D-ribose 1-diphosphate. 5-Phosphoribosylamine + Diphosphate + L-Glutamate <=> L-Glutamine + 5-Phospho-alpha-D-ribose 1-diphosphate + H2O (R01072, EC 2.4.2.14). Catalysed by amidophosphoribosyltransferase: EW640_08620.
  L-Leucine <=> 4-Methyl-2-oxopentanoate. L-Leucine + H2O + NAD+ <=> 4-Methyl-2-oxopentanoate + Ammonia + NADH + H+ (R01088, EC 1.4.1.9). Catalysed by leucine dehydrogenase: EW640_00820.
  L-Leucine <=> 4-Methyl-2-oxopentanoate. L-Leucine + 2-Oxoglutarate <=> 4-Methyl-2-oxopentanoate + L-Glutamate (R01090, EC 2.6.1.42). Catalysed by branched-chain amino acid aminotransferase: EW640_00450.
  Butanoyl-CoA <=> Crotonoyl-CoA. Butanoyl-CoA + FAD <=> FADH2 + Crotonoyl-CoA (R01175, EC 1.3.3.6, 1.3.8.7). Catalysed by acyl-CoA oxidase: EW640_03315; acyl-CoA dehydrogenase: EW640_01620.
  beta-D-Glucose <=> beta-D-Glucose 6-phosphate. Polyphosphate + beta-D-Glucose <=> Polyphosphate + beta-D-Glucose 6-phosphate (R02187, EC 2.7.1.63). Catalysed by polyphosphate glucokinase: EW640_03800.
  Apo-[acyl-carrier protein] <=> Acyl-carrier protein. CoA + Apo-[acyl-carrier protein] <=> Adenosine 3',5'-bisphosphate + Acyl-carrier protein (R01625, EC 2.7.8.7). Catalysed by holo-[acyl-carrier protein] synthase: EW640_06925.
  alpha-D-Glucose <=> alpha-D-Glucose 6-phosphate. Polyphosphate + alpha-D-Glucose <=> Polyphosphate + alpha-D-Glucose 6-phosphate (R02189, EC 2.7.1.63). Catalysed by polyphosphate glucokinase: EW640_03800.
  N-Acetylornithine <=> N-Acetyl-L-glutamate 5-semialdehyde. N-Acetylornithine + 2-Oxoglutarate <=> N-Acetyl-L-glutamate 5-semialdehyde + L-Glutamate (R02283, EC 2.6.1.11). Catalysed by acetylornithine/N-succinyldiaminopimelate aminotransferase: EW640_01410.
  (R,R)-Butane-2,3-diol <=> (R)-Acetoin. (R,R)-Butane-2,3-diol + NAD+ <=> (R)-Acetoin + NADH + H+ (R02946, EC 1.1.1.4). Catalysed by (R,R)-butanediol dehydrogenase / meso-butanediol dehydrogenase / diacetyl reductase: EW640_05290.
  (S)-3-Hydroxybutanoyl-CoA <=> Crotonoyl-CoA. (S)-3-Hydroxybutanoyl-CoA <=> Crotonoyl-CoA + H2O (R03026, EC 4.2.1.17). Catalysed by enoyl-CoA hydratase: EW640_06515.
  (S)-2-Methylbutanoyl-CoA <=> 2-Methylbut-2-enoyl-CoA. (S)-2-Methylbutanoyl-CoA + Acceptor <=> 2-Methylbut-2-enoyl-CoA + Reduced acceptor (R03172, EC 1.3.8.5, 1.3.8.7). Catalysed by acyl-CoA dehydrogenase: EW640_01620; short-chain 2-methylacyl-CoA dehydrogenase: EW640_13555.
  Links (S)-2-Methylbutanoyl-CoA and CoA. (S)-2-Methylbutanoyl-CoA + Enzyme N6-(dihydrolipoyl)lysine <=> CoA + [Dihydrolipoyllysine-residue (2-methylpropanoyl)transferase] S-(2-methylbutanoyl)dihydrolipoyllysine (R03174, EC 2.3.1.168). Catalysed by 2-oxoisovalerate dehydrogenase E2 component (dihydrolipoyl transacylase): EW640_09970, EW640_11210.
  5-Phosphoribosylamine <=> 5'-Phosphoribosylglycinamide. ATP + 5-Phosphoribosylamine + Glycine <=> ADP + Orthophosphate + 5'-Phosphoribosylglycinamide (R04144, EC 6.3.4.13). Catalysed by phosphoribosylamine---glycine ligase: purD (EW640_08665).
  5'-Phosphoribosylglycinamide <=> 5'-Phosphoribosyl-N-formylglycinamide. 10-Formyltetrahydrofolate + 5'-Phosphoribosylglycinamide <=> Tetrahydrofolate + 5'-Phosphoribosyl-N-formylglycinamide (R04325, EC 2.1.2.2). Catalysed by phosphoribosylglycinamide formyltransferase 1: EW640_06345.
  5'-Phosphoribosyl-N-formylglycinamide <=> 2-(Formamido)-N1-(5'-phosphoribosyl)acetamidine. ATP + 5'-Phosphoribosyl-N-formylglycinamide + L-Glutamine + H2O <=> ADP + Orthophosphate + 2-(Formamido)-N1-(5'-phosphoribosyl)acetamidine + L-Glutamate (R04463, EC 6.3.5.3). Catalysed by phosphoribosylformylglycinamidine synthase subunit PurS: purS (EW640_08680); phosphoribosylformylglycinamidine synthase subunit PurQ / glutaminase: purQ; phosphoribosylformylglycinamidine synthase subunit PurL: purL (EW640_08720).
  2-(Formamido)-N1-(5'-phosphoribosyl)acetamidine <=> Aminoimidazole ribotide. ATP + 2-(Formamido)-N1-(5'-phosphoribosyl)acetamidine <=> ADP + Orthophosphate + Aminoimidazole ribotide (R04208, EC 6.3.3.1). Catalysed by phosphoribosylformylglycinamidine cyclo-ligase: EW640_08615.
  Aminoimidazole ribotide <=> 5-Carboxyamino-1-(5-phospho-D-ribosyl)imidazole. ATP + Aminoimidazole ribotide + HCO3- <=> ADP + Orthophosphate + 5-Carboxyamino-1-(5-phospho-D-ribosyl)imidazole (R07404, EC 6.3.4.18). Catalysed by 5-(carboxyamino)imidazole ribonucleotide synthase: EW640_05960.
  5-Carboxyamino-1-(5-phospho-D-ribosyl)imidazole <=> 1-(5-Phospho-D-ribosyl)-5-amino-4-imidazolecarboxylate (R07405, EC 5.4.99.18). Catalysed by 5-(carboxyamino)imidazole ribonucleotide mutase: purE (EW640_05955).
  1-(5-Phospho-D-ribosyl)-5-amino-4-imidazolecarboxylate <=> 1-(5'-Phosphoribosyl)-5-amino-4-(N-succinocarboxamide)-imidazole. ATP + 1-(5-Phospho-D-ribosyl)-5-amino-4-imidazolecarboxylate + L-Aspartate <=> ADP + Orthophosphate + 1-(5'-Phosphoribosyl)-5-amino-4-(N-succinocarboxamide)-imidazole (R04591, EC 6.3.2.6). Catalysed by phosphoribosylaminoimidazole-succinocarboxamide synthase: EW640_08670.
  1-(5'-Phosphoribosyl)-5-amino-4-(N-succinocarboxamide)-imidazole <=> 1-(5'-Phosphoribosyl)-5-amino-4-imidazolecarboxamide. 1-(5'-Phosphoribosyl)-5-amino-4-(N-succinocarboxamide)-imidazole <=> Fumarate + 1-(5'-Phosphoribosyl)-5-amino-4-imidazolecarboxamide (R04559, EC 4.3.2.2). Catalysed by adenylosuccinate lyase: EW640_10005.
  1-(5'-Phosphoribosyl)-5-amino-4-imidazolecarboxamide <=> 1-(5'-Phosphoribosyl)-5-formamido-4-imidazolecarboxamide. 10-Formyltetrahydrofolate + 1-(5'-Phosphoribosyl)-5-amino-4-imidazolecarboxamide <=> Tetrahydrofolate + 1-(5'-Phosphoribosyl)-5-formamido-4-imidazolecarboxamide (R04560, EC 2.1.2.3). Catalysed by phosphoribosylaminoimidazolecarboxamide formyltransferase / IMP cyclohydrolase: purH.
  (2S,3S)-3-Hydroxy-2-methylbutanoyl-CoA <=> 2-Methylbut-2-enoyl-CoA. (2S,3S)-3-Hydroxy-2-methylbutanoyl-CoA <=> 2-Methylbut-2-enoyl-CoA + H2O (R04204, EC 4.2.1.17). Catalysed by enoyl-CoA hydratase: EW640_06515.
  2-Octaprenyl-6-methoxy-1,4-benzoquinone <=> 2-Octaprenyl-3-methyl-6-methoxy-1,4-benzoquinone. 2-Octaprenyl-6-methoxy-1,4-benzoquinone + S-Adenosyl-L-methionine <=> 2-Octaprenyl-3-methyl-6-methoxy-1,4-benzoquinone + S-Adenosyl-L-homocysteine (R04990). Catalysed by demethylmenaquinone methyltransferase / 2-methoxy-6-polyprenyl-1,4-benzoquinol methylase: EW640_14125.
  meso-2,3-Butanediol <=> (S)-Acetoin. meso-2,3-Butanediol + NAD+ <=> (S)-Acetoin + NADH + H+ (R10504, EC 1.1.1.-). Catalysed by (R,R)-butanediol dehydrogenase / meso-butanediol dehydrogenase / diacetyl reductase: EW640_05290.
  Very-long-chain acyl-CoA <=> Very-long-chain alpha-carboxyacyl-CoA. ATP + Very-long-chain acyl-CoA + HCO3- <=> ADP + Orthophosphate + Very-long-chain alpha-carboxyacyl-CoA (R13256, EC 6.4.1.-). Catalysed by acetyl-CoA/propionyl-CoA/long-chain acyl-CoA carboxylase, biotin carboxylase, biotin carboxyl carrier protein: EW640_05710, EW640_08455; propionyl-CoA/long-chain acyl-CoA carboxylase carboxyl transferase subunit: EW640_06020.
  Links Very-long-chain acyl-[acyl-carrier protein] and Very-long-chain trans-2-enoyl-[acyl-carrier protein]. Very-long-chain acyl-[acyl-carrier protein] + NAD+ <=> Very-long-chain trans-2-enoyl-[acyl-carrier protein] + NADH + H+ (R13265, EC 1.3.1.118). Catalysed by meromycolic acid enoyl-[acyl-carrier protein] reductase: fabI.
  UDP-glucose <=> D-Glucose 1-phosphate. UTP + D-Glucose 1-phosphate <=> Diphosphate + UDP-glucose (R00289, EC 2.7.7.9). Catalysed by UTP--glucose-1-phosphate uridylyltransferase: galU (EW640_07585).
  UDP-glucose <=> alpha,alpha'-Trehalose 6-phosphate. UDP-glucose + alpha-D-Glucose 6-phosphate <=> UDP + alpha,alpha'-Trehalose 6-phosphate (R02737, EC 2.4.1.15). Catalysed by trehalose 6-phosphate synthase/phosphatase: EW640_07980.
  alpha,alpha'-Trehalose 6-phosphate <=> alpha,alpha-Trehalose. alpha,alpha'-Trehalose 6-phosphate + H2O <=> alpha,alpha-Trehalose + Orthophosphate (R02778, EC 3.1.3.12). Catalysed by trehalose 6-phosphate synthase/phosphatase: EW640_07980.
  Links UDP-glucose and UDP-6-sulfoquinovose. UDP-glucose + Sulfite <=> UDP-6-sulfoquinovose + H2O (R05775, EC 3.13.1.1). Catalysed by UDP-sulfoquinovose synthase: EW640_03355.
  (S)-3-Methyl-2-oxopentanoic acid + Enzyme N6-(lipoyl)lysine <=> [Dihydrolipoyllysine-residue (2-methylpropanoyl)transferase] S-(2-methylbutanoyl)dihydrolipoyllysine + CO2 (R04225, EC 1.2.4.4). Catalysed by 2-oxoisovalerate dehydrogenase E1 component subunit alpha: pdhA (EW640_11220); 2-oxoisovalerate dehydrogenase E1 component subunit beta: EW640_09975, EW640_11215.
  Prephytoene diphosphate <=> all-trans-Phytoene + Diphosphate (R07270, EC 2.5.1.32). Catalysed by 15-cis-phytoene synthase: EW640_12600.
  Enzyme N6-(dihydrolipoyl)lysine + NAD+ <=> Enzyme N6-(lipoyl)lysine + NADH + H+ (R07618, EC 1.8.1.4). Catalysed by dihydrolipoyl dehydrogenase: lpdA.
  Long-chain acyl-[acyl-carrier protein] + NAD+ <=> Long-chain trans-2-enoyl-[acyl-carrier protein] + NADH + H+ (R13261, EC 1.3.1.118). Catalysed by meromycolic acid enoyl-[acyl-carrier protein] reductase: fabI.

[Other genes on the map]
  EW640_12320: isopenicillin acyltransferase [K19200]

Name of this pathway: Biosynthesis of secondary metabolites - Brevibacterium luteolum
KEGG pathway blut01110

[Modules complete in this genome]
  Valine/isoleucine biosynthesis, pyruvate => valine / 2-oxobutanoate => isoleucine (M00019)
  Cysteine biosynthesis, serine => cysteine (M00021)
  Histidine biosynthesis, PRPP => histidine (M00026)
  Glyoxylate cycle (M00012)
  Threonine biosynthesis, aspartate => homoserine => threonine (M00018)
  Leucine biosynthesis, 2-oxoisovalerate => 2-oxoisocaproate (M00432)

[Related pathways]
  Glycolysis / Gluconeogenesis; Citrate cycle (TCA cycle); Pentose phosphate pathway; Ascorbate and aldarate metabolism; Ubiquinone and other terpenoid-quinone biosynthesis; Arginine biosynthesis; Purine metabolism; Alanine, aspartate and glutamate metabolism; Glycine, serine and threonine metabolism; Monobactam biosynthesis; Cysteine and methionine metabolism; Valine, leucine and isoleucine degradation; Valine, leucine and isoleucine biosynthesis; Lysine biosynthesis; Penicillin and cephalosporin biosynthesis; Carbapenem biosynthesis; Histidine metabolism; Tryptophan metabolism; Phenylalanine, tyrosine and tryptophan biosynthesis; Novobiocin biosynthesis; Cyanoamino acid metabolism; Starch and sucrose metabolism; Streptomycin biosynthesis; Glycerophospholipid metabolism; alpha-Linolenic acid metabolism; Glyoxylate and dicarboxylate metabolism; Butanoate metabolism; Riboflavin metabolism; Pantothenate and CoA biosynthesis; Porphyrin metabolism; Terpenoid backbone biosynthesis; Carotenoid biosynthesis; Biosynthesis of type II polyketide products
